SRR22360839_bin.3 (ParkinsonLab/Chicken_microbiome): UTP and CTP de novo biosynthesis
Organism: an organism or community that the file does not name
5 reactions and 2 genes.

reaction | equation | compartment | EC | gene rule | PMID
ATP:UMP phosphotransferase | H+ + ATP + UMP ⇌ ADP + UDP | cytosol | 2.7.4.22, 2.7.4.14, 2.7.4.5 | k141_71114_1222_1827 | -
ATP:CMP phosphotransferase | H+ + ATP + CMP → ADP + CDP | cytosol | 2.7.4.22, 2.7.4.14, 2.7.4.5 | k141_71114_1222_1827 | -
UTP:ammonia ligase(ADP-forming) | NH3 + ATP + UTP → Phosphate + 2 H+ + ADP + CTP | cytosol | 6.3.4.2 | k141_67787_1193_3 | -
UTP:L-glutamine amido-ligase (ADP-forming) | H2O + ATP + UTP + L-Glutamine → Phosphate + 2 H+ + ADP + L-Glutamate + CTP | cytosol | 6.3.4.2 | k141_67787_1193_3 | -
ATP:dCMP phosphotransferase | H+ + ATP + dCMP ⇌ ADP + dCDP | cytosol | 2.7.4.22, 2.7.4.14, 2.7.4.5 | k141_71114_1222_1827 | -

Genes: k141_71114_1222_1827, k141_67787_1193_3